m9-EX_fer_e:2.91Context_Model (extrevaro/e-merlin): Transport
Organism: Pseudomonas putida KT2440
8 reactions and 20 genes.
The model file names no subsystems; reactions are grouped by the subsystem or pathway that their identifiers have in BiGG, VMH, KEGG or MetaCyc, so a group may be only a fragment of its pathway.

1. Cytochrome c peroxidase
   2 Ferrocytochrome c C42H53FeN8O6S2 [cytosol] + Hydrogen peroxide [periplasm] -> 2 Ferricytochrome c C42H52FeN8O6S2 [cytosol] + 2 H2O [periplasm]
   Genes: PP_2943

2. Glycine transport via ABC system
   ATP C10H12N5O13P3 [cytosol] + Glycine [periplasm] + H2O [cytosol] -> ADP C10H12N5O10P2 [cytosol] + Glycine [cytosol] + H+ [cytosol] + Phosphate [cytosol]
   Genes: PP_1297 and PP_1298 and PP_1299 and PP_1300

3. Taurine transport via ABC system, EC 3.6.3.36
   ATP C10H12N5O13P3 [cytosol] + H2O [cytosol] + Taurine C2H7NO3S [extracellular space] -> ADP C10H12N5O10P2 [cytosol] + H+ [cytosol] + Phosphate [cytosol] + Taurine C2H7NO3S [cytosol]
   Genes: PP_0209 or PP_0232

4. Phosphate transport via ABC system, EC 3.6.3.27
   ATP C10H12N5O13P3 [cytosol] + H2O [cytosol] + Phosphate [extracellular space] -> ADP C10H12N5O10P2 [cytosol] + H+ [cytosol] + 2 Phosphate [cytosol]
   Genes: PP_2659 or PP_5326

5. Putrescine transport via ABC system, EC 3.6.3.31
   ATP C10H12N5O13P3 [cytosol] + H2O [cytosol] + Putrescine [extracellular space] -> ADP C10H12N5O10P2 [cytosol] + H+ [cytosol] + Phosphate [cytosol] + Putrescine [cytosol]
   Genes: PP_0411 or PP_1484 or PP_1722 or PP_3817 or PP_5179

6. Molybdate transport via ABC system, EC 3.6.3.29
   ATP C10H12N5O13P3 [cytosol] + H2O [cytosol] + Molybdate [extracellular space] -> ADP C10H12N5O10P2 [cytosol] + H+ [cytosol] + Molybdate [cytosol] + Phosphate [cytosol]
   Genes: PP_3830

7. Sulfate transport via ABC system, EC 3.6.3.25
   ATP C10H12N5O13P3 [cytosol] + H2O [cytosol] + Sulfate [extracellular space] -> ADP C10H12N5O10P2 [cytosol] + H+ [cytosol] + Phosphate [cytosol] + Sulfate [cytosol]
   Genes: PP_5137 or PP_5168

8. DsbA protein reoxidation reaction (aerobic)
   Periplasmic protein disulfide isomerase I (reduced) [periplasm] + Ubiquinone-8 [cytosol] -> Periplasmic protein disulfide isomerase I (oxidized) [periplasm] + Ubiquinol-8 [cytosol]
   Genes: (PP_0127 and PP_0190) or (PP_0127 and PP_0809)